Methionine Metabolism in Bacteroides uniformis ATCC 8492
Subsystem of EMBL GEMs Bacteroides uniformis ATCC 8492, a genome-scale metabolic model of Bacteroides uniformis ATCC 8492. It holds 18 reactions and 12 genes.
The model file names no subsystems; reactions are grouped by the subsystem or pathway that their identifiers have in BiGG, VMH, KEGG or MetaCyc, so a group may be only a fragment of its pathway.

- Acetyl-CoA + L-Homoserine <=> CoA + O Acetyl L homoserine in the cytosol. Homoserine O trans acetylase (EC 2.3.1.31), encoded by QWU49_RS10680 or metA.
- Hydrogen sulfide + O Acetyl L homoserine => Acetate + H+ + L-Homocysteine in the cytosol. O acetylhomoserine  thiol  lyase (EC 2.5.1.49), encoded by QWU49_RS10680 or QWU49_RS18490.
- L-Homocysteine + L-Serine => L-Cystathionine + H2O in the cytosol. Cystathionine beta synthase (EC 4.2.1.22), no gene assigned.
- L-Cystathionine + H2O => L-Homocysteine + Ammonium + Pyruvate in the cytosol. Cystathionine b-lyase (EC 4.4.1.8), encoded by QWU49_RS08455 or QWU49_RS13185.
- 5-Methyltetrahydrofolate + L-Homocysteine => H+ + L-Methionine + 5,6,7,8-Tetrahydrofolate in the cytosol. Methionine synthase (EC 2.1.1.13), encoded by metH.
- ATP + H2O + L-Methionine => S-Adenosyl-L-methionine + Phosphate + Diphosphate in the cytosol. Methionine adenosyltransferase (EC 2.5.1.6), encoded by metK.
- S-Adenosyl-L-methionine + Cytosine <=> S-Adenosyl-L-homocysteine + H+ + 5-Methylcytosine in the cytosol. Cytosine 5 methyltransferase (EC 2.1.1.37), no gene assigned.
- S-Adenosyl-L-homocysteine + H2O => Adenine + S-Ribosyl-L-homocysteine in the cytosol. S-adenosylhomocysteine nucleosidase (EC 3.2.2.9), encoded by QWU49_RS03815.
- S-Ribosyl-L-homocysteine => 4,5-dihydroxy-2,3-pentanedione + L-Homocysteine in the cytosol. S-ribosylhomocysteine cleavage enzyme (EC 4.4.1.21), encoded by QWU49_RS03810.
- 4,5-dihydroxy-2,3-pentanedione => (2R,4S)-2-methyl-2,4-dihydroxydihydrofuran-3-one in the cytosol. 4,5-dihydroxy-2,3-pentanedione cyclization (spontaneous), spontaneous (no gene).
- H2O + (2R,4S)-2-methyl-2,4-dihydroxydihydrofuran-3-one => (2R,4S)-2-methyl-2,3,3,4-tetrahydroxytetrahydrofuran in the cytosol. (2R,4S)-2-methyl-2,3,3,4-tetrahydroxytetrahydrofuran synthesis (spontaneous), spontaneous (no gene).
- 5-Methyltetrahydrofolate + L-Homocysteine => L-Methionine + 5,6,7,8-Tetrahydrofolate in the cytosol. METS (EC 2.1.1.13), encoded by metH.
- Hydrogen peroxide + L-Methionine => H2O + L-Methionine Sulfoxide in the cytosol. Methionine oxidation (spontaneous), spontaneous (no gene).
- L-Methionine Sulfoxide + Reduced thioredoxin => H2O + L-Methionine + Oxidized thioredoxin in the cytosol. L-methionine-S-oxide reductase (EC 1.8.4.14), encoded by WP_034522775.1 or (trxA and WP_034522775.1) or (QWU49_RS11195 and WP_034522775.1).
- Hydrogen peroxide + L-Methionine => H2O + L-methionine-R-sulfoxide in the cytosol. Methionine oxidation 2 (spontaneous), spontaneous (no gene).
- L-methionine-R-sulfoxide + Reduced thioredoxin => H2O + L-Methionine + Oxidized thioredoxin in the cytosol. L-methionine-R-sulfoxide reductase (EC 1.8.4.14), encoded by WP_034522775.1.
- L-Homoserine + Succinyl-CoA => CoA + O-Succinyl-L-homoserine in the cytosol. Homoserine O-succinyltransferase (EC 2.3.1.46), encoded by metA.
- Hydrogen sulfide + O-Succinyl-L-homoserine => H+ + L-Homocysteine + Succinate in the cytosol. O-succinylhomoserine lyase (H2S) (EC 2.5.1.48), encoded by QWU49_RS10680.